chitin degradation to ethanol in an organism or community that the file does not name
Subsystem of UTI89 (PaulineGHG/aucomana), a genome-scale metabolic model of an organism or community that the file does not name. It holds 3 reactions and 4 genes.

- CoA + ATP + acetate → acetyl-CoA + diphosphate + AMP in the cytosol. acetyl-CoA synthetase, encoded by UTI89_C4659.
- glyoxylate + acetyl-CoA + H2O → H+ + (S)-malate + CoA in the cytosol. malate synthase G, encoded by (UTI89_C4573) or (UTI89_C3392).
- (S)-malate + NAD+ → pyruvate + CO2 + NADH in the cytosol. NAD-dependent malic enzyme, encoded by UTI89_C1697.

Genes: UTI89_C1697, UTI89_C4659, UTI89_C4573, UTI89_C3392